Metabolic pathways - Citrifermentans bemidjiense (part 7 of 7)
KEGG pathway gbm01100
Organism: Citrifermentans bemidjiense (Prokaryotes > Bacteria > Thermodesulfobacteriota > Citrifermentans)
Derived from the reference map by orthology, which does not show that the pathway is active here.

Further reactions:
Tetrahydrobiopterin <=> 7,8-Dihydrobiopterin. Tetrahydrobiopterin + NADP+ <=> 7,8-Dihydrobiopterin + NADPH + H+ (R11765, EC 1.5.1.3). Catalysed by dihydrofolate reductase: folA.
O-Acetyl-L-serine <=> S-Sulfo-L-cysteine. O-Acetyl-L-serine + Thiosulfate <=> S-Sulfo-L-cysteine + Acetate (R03132, EC 2.5.1.144). Catalysed by S-sulfo-L-cysteine synthase (O-acetyl-L-serine-dependent): cysM (Gbem_3163).
Reduced FMN <=> Prenylated FMNH2. Dimethylallyl phosphate + Reduced FMN <=> Prenylated FMNH2 + Orthophosphate (R11225, EC 2.5.1.129). Catalysed by flavin prenyltransferase: Gbem_0233.
Cyclohexane-1-carboxylate <=> Cyclohexane-1-carbonyl-CoA. Succinyl-CoA + Cyclohexane-1-carboxylate <=> Succinate + Cyclohexane-1-carbonyl-CoA (R13299, EC 2.3.1.315). Catalysed by succinyl-CoA:cyclohexane-1-carboxylate CoA transferase: Gbem_1439, Gbem_3573.
Cyclohexane-1-carbonyl-CoA <=> Cyclohex-1-ene-1-carbonyl-CoA. Cyclohexane-1-carbonyl-CoA + Electron-transferring flavoprotein <=> Cyclohex-1-ene-1-carbonyl-CoA + Reduced electron-transferring flavoprotein (R10601, EC 1.3.8.11). Catalysed by cyclohexane-1-carbonyl-CoA dehydrogenase: Gbem_3576.
Molybdoenzyme molybdenum cofactor <=> Guanylyl molybdenum cofactor. Molybdoenzyme molybdenum cofactor + GTP <=> Guanylyl molybdenum cofactor + Diphosphate (R11581, EC 2.7.7.77). Catalysed by molybdenum cofactor guanylyltransferase: mobA-1 (Gbem_1571), mobA-3 (Gbem_3162).
Propanoate <=> Propanoyl-CoA. ATP + Propanoate + CoA <=> ADP + Orthophosphate + Propanoyl-CoA (R00920, EC 6.2.1.13). Catalysed by acetate---CoA ligase (ADP-forming): Gbem_1414.
Propanoate <=> Propanoyl phosphate. ATP + Propanoate <=> ADP + Propanoyl phosphate (R01353, EC 2.7.2.1). Catalysed by acetate kinase: ackA-2, ackA-1.
D-Tagatose 6-phosphate <=> D-Tagatose 1,6-bisphosphate. D-Tagatose 6-phosphate + ATP <=> D-Tagatose 1,6-bisphosphate + ADP (R03236, EC 2.7.1.11). Catalysed by 6-phosphofructokinase 1: pfk-2; 6-phosphofructokinase 2: pfk-4; ATP-dependent phosphofructokinase / diphosphate-dependent phosphofructokinase: pfk-3, pfk-1.
D-Tagatose 6-phosphate <=> D-Tagatose 1,6-bisphosphate. CTP + D-Tagatose 6-phosphate <=> CDP + D-Tagatose 1,6-bisphosphate (R03237, EC 2.7.1.11). Catalysed by 6-phosphofructokinase 1: pfk-2; 6-phosphofructokinase 2: pfk-4.
D-Tagatose 6-phosphate <=> D-Tagatose 1,6-bisphosphate. UTP + D-Tagatose 6-phosphate <=> UDP + D-Tagatose 1,6-bisphosphate (R03238, EC 2.7.1.11). Catalysed by 6-phosphofructokinase 1: pfk-2; 6-phosphofructokinase 2: pfk-4.
D-Tagatose 6-phosphate <=> D-Tagatose 1,6-bisphosphate. ITP + D-Tagatose 6-phosphate <=> IDP + D-Tagatose 1,6-bisphosphate (R03239, EC 2.7.1.11). Catalysed by 6-phosphofructokinase 1: pfk-2; 6-phosphofructokinase 2: pfk-4.
myo-Inositol 4-phosphate <=> myo-Inositol. myo-Inositol 4-phosphate + H2O <=> myo-Inositol + Orthophosphate (R01186, EC 3.1.3.25). Catalysed by myo-inositol-1(or 4)-monophosphatase: hisN.
Agmatine <=> N-Carbamoylputrescine. Agmatine + H2O <=> N-Carbamoylputrescine + Ammonia (R01416, EC 3.5.3.12). Catalysed by agmatine deiminase: aguA (Gbem_2471).
N-Carbamoylputrescine <=> Putrescine. N-Carbamoylputrescine + H2O <=> Putrescine + CO2 + Ammonia (R01152, EC 3.5.1.53). Catalysed by N-carbamoylputrescine amidase: aguB (Gbem_2472).
Agmatine <=> N1-[(S)-3-amino-3-carboxypropyl]agmatine. N1-[(S)-3-amino-3-carboxypropyl]agmatine + NADP+ + H2O <=> Agmatine + L-Aspartate 4-semialdehyde + NADPH + H+ (R13291, EC 1.5.1.55). Catalysed by carboxyaminopropylagmatine dehydrogenase: Gbem_2918.
N1-[(S)-3-amino-3-carboxypropyl]agmatine <=> N1-(3-Aminopropyl)agmatine. N1-[(S)-3-amino-3-carboxypropyl]agmatine <=> N1-(3-Aminopropyl)agmatine + CO2 (R13284, EC 4.1.1.127). Catalysed by carboxyaminopropylagmatine decarboxylase: nspC (Gbem_2917).
5-Hydroxy-N-formylkynurenine <=> 5-Hydroxykynurenine. 5-Hydroxy-N-formylkynurenine + H2O <=> 5-Hydroxykynurenine + Formate (R04911, EC 3.5.1.9). Catalysed by arylformamidase: Gbem_3555.
3,4-Dihydroxymandelaldehyde <=> 3,4-Dihydroxyphenylethyleneglycol. 3,4-Dihydroxyphenylethyleneglycol + NAD+ <=> 3,4-Dihydroxymandelaldehyde + NADH + H+ (R04880, EC 1.1.1.1). Catalysed by alcohol dehydrogenase: Gbem_1353.
Creatinine <=> Creatine. Creatinine + H2O <=> Creatine (R01884, EC 3.5.2.10). Catalysed by creatinine amidohydrolase: Gbem_2138.
Creatinine <=> N-Methylhydantoin. Creatinine + H2O <=> N-Methylhydantoin + Ammonia (R02922, EC 3.5.4.21). Catalysed by cytosine/creatinine deaminase: Gbem_1480.
L-Glutamate 5-semialdehyde <=> L-Glutamate. L-Glutamate 5-semialdehyde + NAD+ + H2O <=> L-Glutamate + NADH + H+ (R00245, EC 1.2.1.88). Catalysed by RHH-type transcriptional regulator, proline utilization regulon repressor / proline dehydrogenase / delta 1-pyrroline-5-carboxylate dehydrogenase: putA.
3'-Phosphoadenylyl sulfate <=> Adenylyl sulfate. 3'-Phosphoadenylyl sulfate + H2O <=> Adenylyl sulfate + Orthophosphate (R00508, EC 3.1.3.7). Catalysed by bifunctional oligoribonuclease and PAP phosphatase NrnA: Gbem_1305.
UDP-L-arabinose <=> UDP-L-arabinofuranose (R09009, EC 5.4.99.9). Catalysed by UDP-galactopyranose mutase: glf.
sn-Glycerol 3-phosphate <=> Glycerone phosphate. sn-Glycerol 3-phosphate + NAD+ <=> Glycerone phosphate + NADH + H+ (R00842, EC 1.1.1.94). Catalysed by glycerol-3-phosphate dehydrogenase (NAD(P)+): gpsA (Gbem_0008).
sn-Glycerol 3-phosphate <=> Glycerone phosphate. sn-Glycerol 3-phosphate + NADP+ <=> Glycerone phosphate + NADPH + H+ (R00844, EC 1.1.1.94). Catalysed by glycerol-3-phosphate dehydrogenase (NAD(P)+): gpsA.
sn-Glycerol 3-phosphate <=> Glycerol. ATP + Glycerol <=> ADP + sn-Glycerol 3-phosphate (R00847, EC 2.7.1.30). Catalysed by glycerol kinase: glpK (Gbem_3376).
sn-Glycerol 3-phosphate <=> Glycerone phosphate. sn-Glycerol 3-phosphate + FAD <=> Glycerone phosphate + FADH2 (R00848, EC 1.1.5.3). Catalysed by glycerol-3-phosphate dehydrogenase: glpA (Gbem_3375).
sn-Glycerol 3-phosphate <=> 1-Acyl-sn-glycerol 3-phosphate. Acyl phosphate + sn-Glycerol 3-phosphate <=> 1-Acyl-sn-glycerol 3-phosphate + Orthophosphate (R12241, EC 2.3.1.275). Catalysed by acyl phosphate:glycerol-3-phosphate acyltransferase: plsY (Gbem_0574).
1,2-Diacyl-sn-glycerol <=> Phosphatidate. ATP + 1,2-Diacyl-sn-glycerol <=> ADP + Phosphatidate (R02240, EC 2.7.1.107). Catalysed by diacylglycerol kinase (ATP): Gbem_0999.
4-Deoxy-L-threo-hex-4-enopyranuronate <=> 5-Dehydro-4-deoxy-D-glucuronate (R13196, EC 4.2.99.25). Catalysed by unsaturated pyranuronate lyase: Gbem_3323.
CDP-diacylglycerol <=> Phosphatidylglycerophosphate. CDP-diacylglycerol + sn-Glycerol 3-phosphate <=> CMP + Phosphatidylglycerophosphate (R01801, EC 2.7.8.5). Catalysed by CDP-diacylglycerol---glycerol-3-phosphate 3-phosphatidyltransferase: pgsA (Gbem_1872).
Phosphatidylglycerophosphate <=> Phosphatidylglycerol. Phosphatidylglycerophosphate + H2O <=> Phosphatidylglycerol + Orthophosphate (R02029, EC 3.1.3.27). Catalysed by phosphatidylglycerophosphatase A: pgpA (Gbem_3627).
Cardiolipin <=> Phosphatidylglycerol. 2 Phosphatidylglycerol <=> Cardiolipin + Glycerol (R07390, EC 2.7.8.-). Catalysed by cardiolipin synthase A/B: cls-1 (Gbem_2797), cls-2 (Gbem_3530).
D-Glucose 6-phosphate <=> D-Glucose. ATP + D-Glucose <=> ADP + D-Glucose 6-phosphate (R00299, EC 2.7.1.2). Catalysed by glucokinase: Gbem_2002; glucokinase: Gbem_1326.
D-Glucose 6-phosphate <=> D-Fructose 6-phosphate (R00771, EC 5.3.1.9). Catalysed by glucose-6-phosphate isomerase: pgi.
Cys-Gly <=> Glycine + L-Cysteine. Cys-Gly + H2O <=> L-Cysteine + Glycine (R00899, EC 3.4.11.1, 3.4.11.2, 3.4.13.-). Catalysed by leucyl aminopeptidase: pepA (Gbem_2725); aminopeptidase N: pepN (Gbem_0268); dipeptidase D: Gbem_3389.
R-S-Cysteinylglycine <=> S-Substituted L-cysteine. R-S-Cysteinylglycine + H2O <=> S-Substituted L-cysteine + Glycine (R04951, EC 3.4.11.1, 3.4.11.2, 3.4.13.-). Catalysed by leucyl aminopeptidase: pepA; aminopeptidase N: pepN; dipeptidase D: Gbem_3389.
Glutathione disulfide <=> Glutathione. 2 Glutathione + NADP+ <=> Glutathione disulfide + NADPH + H+ (R00115, EC 1.8.1.7). Catalysed by glutathione reductase (NADPH): lpdA-2 (Gbem_3786).
Nitroalkane <=> Nitrite. Ethylnitronate + Oxygen + Reduced FMN <=> Acetaldehyde + Nitrite + FMN + H2O (R00025, EC 1.13.12.16). Catalysed by nitronate monooxygenase: Gbem_1344.
L-Asparagine <=> L-Aspartate. ATP + L-Aspartate + L-Glutamine + H2O <=> AMP + Diphosphate + L-Asparagine + L-Glutamate (R00578, EC 6.3.5.4). Catalysed by asparagine synthase (glutamine-hydrolysing): asnB-3 (Gbem_1081), asnB-4 (Gbem_1615), asnB-5 (Gbem_1778).
ITP <=> IMP. ITP + H2O <=> IMP + Diphosphate (R00720, EC 3.6.1.66). Catalysed by XTP/dITP diphosphohydrolase: rdgB; nucleoside triphosphate diphosphatase: mazG.
ITP <=> IDP. ATP + IDP <=> ADP + ITP (R00722, EC 2.7.4.6). Catalysed by nucleoside-diphosphate kinase: ndk.
Ethanol <=> Acetaldehyde. Ethanol + NADP+ <=> Acetaldehyde + NADPH + H+ (R00746, EC 1.1.1.2). Catalysed by alcohol dehydrogenase (NADP+): mtd (Gbem_0401).
Ethanol <=> Acetaldehyde. Ethanol + NAD+ <=> Acetaldehyde + NADH + H+ (R00754, EC 1.1.1.1). Catalysed by alcohol dehydrogenase: Gbem_1353.
Dolichyl phosphate D-mannose <=> GDP-mannose + Dolichyl phosphate. GDP-mannose + Dolichyl phosphate <=> GDP + Dolichyl phosphate D-mannose (R01009, EC 2.4.1.83). Catalysed by dolichol-phosphate mannosyltransferase: Gbem_1276.
ADP-ribose <=> D-Ribose 5-phosphate. ADP-ribose + H2O <=> AMP + D-Ribose 5-phosphate (R01054, EC 3.6.1.13, 3.6.1.-). Catalysed by ADP-ribose diphosphatase: nudF (Gbem_3558).
Butanoylphosphate <=> Butanoyl-CoA. Butanoyl-CoA + Orthophosphate <=> CoA + Butanoylphosphate (R01174, EC 2.3.1.19). Catalysed by phosphate butyryltransferase: ptb (Gbem_3151).
O-Acetyl-L-homoserine <=> L-Homocysteine. O-Acetyl-L-homoserine + Hydrogen sulfide <=> L-Homocysteine + Acetate (R01287, EC 2.5.1.49). Catalysed by O-acetylhomoserine (thiol)-lyase: metY-1, metY-3, metY-2.
Acyl-[acyl-carrier protein] <=> trans-2,3-Dehydroacyl-[acyl-carrier protein]. Acyl-[acyl-carrier protein] + NADP+ <=> trans-2,3-Dehydroacyl-[acyl-carrier protein] + NADPH + H+ (R01404, EC 1.3.1.10). Catalysed by enoyl-[acyl-carrier protein] reductase I: fabI.
5-Methylcytosine <=> Thymine. 5-Methylcytosine + H2O <=> Thymine + Ammonia (R01411, EC 3.5.4.1). Catalysed by cytosine/creatinine deaminase: Gbem_1480.
Cob(I)alamin <=> Cobamide coenzyme. ATP + Cob(I)alamin <=> Triphosphate + Cobamide coenzyme (R01492, EC 2.5.1.17). Catalysed by cob(I)alamin adenosyltransferase: cobA-1, cobA-2.
Deoxycytidine <=> dCMP. dCMP + H2O <=> Deoxycytidine + Orthophosphate (R01664, EC 3.1.3.5). Catalysed by 5'/3'-nucleotidase: surE.
Butanoylphosphate <=> Butanoic acid. ATP + Butanoic acid <=> ADP + Butanoylphosphate (R01688, EC 2.7.2.7). Catalysed by butyrate kinase: buk (Gbem_3152).
Pyridoxal <=> Pyridoxamine. Pyridoxamine + H2O + Oxygen <=> Pyridoxal + Ammonia + Hydrogen peroxide (R01710, EC 1.4.3.5). Catalysed by pyridoxamine 5'-phosphate oxidase: Gbem_3237.
Pyridoxal <=> Pyridoxine. Pyridoxine + Oxygen <=> Pyridoxal + Hydrogen peroxide (R01711, EC 1.4.3.5). Catalysed by pyridoxamine 5'-phosphate oxidase: Gbem_3237.
(R)-S-Lactoylglutathione <=> (R)-Lactate. (R)-S-Lactoylglutathione + H2O <=> Glutathione + (R)-Lactate (R01736, EC 3.1.2.6). Catalysed by hydroxyacylglutathione hydrolase: ycbL (Gbem_1666).
O-Acetyl-L-homoserine <=> L-Homoserine. Acetyl-CoA + L-Homoserine <=> CoA + O-Acetyl-L-homoserine (R01776, EC 2.3.1.31). Catalysed by homoserine O-acetyltransferase/O-succinyltransferase: metX.
O-Acetyl-L-homoserine <=> L-Homocysteine. O-Acetyl-L-homoserine + Thiosulfate + Thioredoxin + H+ <=> L-Homocysteine + Sulfite + Thioredoxin disulfide + Acetate (R02026). Catalysed by cystathionine gamma-synthase: metC-1; O-acetylhomoserine (thiol)-lyase: metY-1, metY-3, metY-2.
Nicotinamide-beta-riboside <=> Nicotinamide D-ribonucleotide. Nicotinamide D-ribonucleotide + H2O <=> Nicotinamide-beta-riboside + Orthophosphate (R02323, EC 3.1.3.5). Catalysed by 5'/3'-nucleotidase: surE.
Nicotinamide D-ribonucleotide <=> NAD+. NAD+ + H2O <=> AMP + Nicotinamide D-ribonucleotide (R00103, EC 3.6.1.22, 3.6.1.9). Catalysed by NAD+ diphosphatase: nudC; nucleoside triphosphate diphosphatase: mazG.
Nicotinamide D-ribonucleotide <=> NAD+. ATP + Nicotinamide D-ribonucleotide <=> Diphosphate + NAD+ (R00137, EC 2.7.7.18). Catalysed by nicotinate-nucleotide adenylyltransferase: nadD.
Deoxyuridine <=> dUMP. dUMP + H2O <=> Deoxyuridine + Orthophosphate (R02102, EC 3.1.3.5). Catalysed by 5'/3'-nucleotidase: surE.
beta-D-Fructose 6-phosphate <=> alpha-D-Glucose 6-phosphate. alpha-D-Glucose 6-phosphate <=> beta-D-Fructose 6-phosphate (R02740, EC 5.3.1.9). Catalysed by glucose-6-phosphate isomerase: pgi.
3-Oxoacyl-[acyl-carrier protein] <=> (3R)-3-Hydroxyacyl-[acyl-carrier protein]. (3R)-3-Hydroxyacyl-[acyl-carrier protein] + NADP+ <=> 3-Oxoacyl-[acyl-carrier protein] + NADPH + H+ (R02767, EC 1.1.1.100). Catalysed by 3-oxoacyl-[acyl-carrier protein] reductase: fabG-3, fabG-2.
(3R)-3-Hydroxyacyl-[acyl-carrier protein] <=> trans-2,3-Dehydroacyl-[acyl-carrier protein]. (3R)-3-Hydroxyacyl-[acyl-carrier protein] <=> trans-2,3-Dehydroacyl-[acyl-carrier protein] + H2O (R10208, EC 4.2.1.59). Catalysed by 3-hydroxyacyl-[acyl-carrier-protein] dehydratase: fabZ.
UDP-N-acetylmuramoyl-L-alanine <=> UDP-N-acetylmuramoyl-L-alanyl-D-glutamate. ATP + UDP-N-acetylmuramoyl-L-alanine + D-Glutamate <=> ADP + Orthophosphate + UDP-N-acetylmuramoyl-L-alanyl-D-glutamate (R02783, EC 6.3.2.9). Catalysed by UDP-N-acetylmuramoylalanine--D-glutamate ligase: murD (Gbem_0489).
UDP-N-acetylmuramoyl-L-alanyl-gamma-D-glutamyl-L-lysine <=> UDPMurNAc(oyl-L-Ala-D-gamma-Glu-L-Lys-D-Ala-D-Ala). ATP + UDP-N-acetylmuramoyl-L-alanyl-gamma-D-glutamyl-L-lysine + D-Alanyl-D-alanine <=> ADP + Orthophosphate + UDPMurNAc(oyl-L-Ala-D-gamma-Glu-L-Lys-D-Ala-D-Ala) (R04573, EC 6.3.2.10). Catalysed by UDP-N-acetylmuramoyl-tripeptide--D-alanyl-D-alanine ligase: murF.
UDPMurNAc(oyl-L-Ala-D-gamma-Glu-L-Lys-D-Ala-D-Ala) <=> MurAc(oyl-L-Ala-D-gamma-Glu-L-Lys-D-Ala-D-Ala)-diphospho-undecaprenol. UDPMurNAc(oyl-L-Ala-D-gamma-Glu-L-Lys-D-Ala-D-Ala) + di-trans,poly-cis-Undecaprenyl phosphate <=> UMP + MurAc(oyl-L-Ala-D-gamma-Glu-L-Lys-D-Ala-D-Ala)-diphospho-undecaprenol (R05629, EC 2.7.8.13). Catalysed by phospho-N-acetylmuramoyl-pentapeptide-transferase: mraY.
MurAc(oyl-L-Ala-D-gamma-Glu-L-Lys-D-Ala-D-Ala)-diphospho-undecaprenol <=> Undecaprenyl-diphospho-N-acetylmuramoyl-(N-acetylglucosamine)-L-alanyl-gamma-D-glutamyl-L-lysyl-D-alanyl-D-alanine. MurAc(oyl-L-Ala-D-gamma-Glu-L-Lys-D-Ala-D-Ala)-diphospho-undecaprenol + UDP-N-acetyl-alpha-D-glucosamine <=> Undecaprenyl-diphospho-N-acetylmuramoyl-(N-acetylglucosamine)-L-alanyl-gamma-D-glutamyl-L-lysyl-D-alanyl-D-alanine + UDP (R05662, EC 2.4.1.227). Catalysed by UDP-N-acetylglucosamine--N-acetylmuramyl-(pentapeptide) pyrophosphoryl-undecaprenol N-acetylglucosamine transferase: murG.
XTP <=> Xanthosine 5'-phosphate. XTP + H2O <=> Xanthosine 5'-phosphate + Diphosphate (R02720, EC 3.6.1.66). Catalysed by XTP/dITP diphosphohydrolase: rdgB.
Pantetheine <=> Pantetheine 4'-phosphate. ATP + Pantetheine <=> ADP + Pantetheine 4'-phosphate (R02971, EC 2.7.1.33). Catalysed by type III pantothenate kinase: coaX.
UDP-N-acetylmuramoyl-L-alanine <=> UDP-N-acetylmuramate. ATP + UDP-N-acetylmuramate + L-Alanine <=> ADP + Orthophosphate + UDP-N-acetylmuramoyl-L-alanine (R03193, EC 6.3.2.8). Catalysed by UDP-N-acetylmuramate--alanine ligase: murC (Gbem_0492).
O-Acetyl-L-homoserine <=> L-Cystathionine. O-Acetyl-L-homoserine + L-Cysteine <=> L-Cystathionine + Acetate (R03217, EC 2.5.1.48). Catalysed by cystathionine gamma-synthase: metC-1.
2',3'-Cyclic AMP <=> 3'-AMP. 2',3'-Cyclic AMP + H2O <=> 3'-AMP (R03537, EC 3.1.4.16). Catalysed by 2',3'-cyclic-nucleotide 2'-phosphodiesterase: Gbem_0969.
3'-AMP <=> Adenosine. 3'-AMP + H2O <=> Adenosine + Orthophosphate (R01562, EC 3.1.3.6). Catalysed by 5'/3'-nucleotidase: surE.
2',3'-Cyclic UMP <=> 3'-UMP. 2',3'-Cyclic UMP + H2O <=> 3'-UMP (R03538, EC 3.1.4.16). Catalysed by 2',3'-cyclic-nucleotide 2'-phosphodiesterase: Gbem_0969.
3'-UMP <=> Uridine. 3'-UMP + H2O <=> Uridine + Orthophosphate (R01877, EC 3.1.3.6). Catalysed by 5'/3'-nucleotidase: surE.
Carbamate <=> Carbamoyl phosphate. ATP + Carbamate <=> ADP + Carbamoyl phosphate (R01395, EC 6.3.5.5). Catalysed by carbamoyl-phosphate synthase large subunit: carB; carbamoyl-phosphate synthase small subunit: carA.
D-Allose 6-phosphate <=> D-Allulose 6-phosphate (R09030, EC 5.3.1.6). Catalysed by ribose 5-phosphate isomerase B: rpiB.
L-Selenocysteine <=> L-Alanine + Hydrogen selenide. L-Selenocysteine + Reduced acceptor <=> Hydrogen selenide + L-Alanine + Acceptor (R03599, EC 4.4.1.16). Catalysed by cysteine desulfurase / selenocysteine lyase: Gbem_2291.
Hydrogen selenide <=> Selenophosphoric acid. ATP + Hydrogen selenide + H2O <=> AMP + Selenophosphoric acid + Orthophosphate (R03595, EC 2.7.9.3). Catalysed by selenide, water dikinase: selD (Gbem_3460).
Selenophosphoric acid <=> L-Selenocysteinyl-tRNA(Sec). L-Seryl-tRNA(Sec) + Selenophosphoric acid <=> L-Selenocysteinyl-tRNA(Sec) + Orthophosphate (R08219, EC 2.9.1.1). Catalysed by L-seryl-tRNA(Ser) seleniumtransferase: selA (Gbem_3796).
Glutaminyl-tRNA <=> L-Glutamine. ATP + L-Glutamine + tRNA(Gln) <=> AMP + Diphosphate + Glutaminyl-tRNA (R03652, EC 6.1.1.18). Catalysed by glutaminyl-tRNA synthetase: glnS (Gbem_3799).
Phylloquinone <=> Phylloquinol. Phylloquinone + NADH + H+ <=> Phylloquinol + NAD+ (R03816, EC 1.6.5.2). Catalysed by NAD(P)H dehydrogenase (quinone): Gbem_3607; NAD(P)H dehydrogenase (quinone): Gbem_2877.
Glutaminyl-tRNA <=> L-Glutamyl-tRNA(Gln). Glutaminyl-tRNA + L-Glutamate + Orthophosphate + ADP <=> L-Glutamyl-tRNA(Gln) + L-Glutamine + ATP + H2O (R03905, EC 6.3.5.7). Catalysed by aspartyl-tRNA(Asn)/glutamyl-tRNA(Gln) amidotransferase subunit A: gatA (Gbem_3644); aspartyl-tRNA(Asn)/glutamyl-tRNA(Gln) amidotransferase subunit B: gatB (Gbem_3645); aspartyl-tRNA(Asn)/glutamyl-tRNA(Gln) amidotransferase subunit C: gatC (Gbem_3643).
2',3'-Cyclic CMP <=> 3'-CMP. 2',3'-Cyclic CMP + H2O <=> 3'-CMP (R03929, EC 3.1.4.16). Catalysed by 2',3'-cyclic-nucleotide 2'-phosphodiesterase: Gbem_0969.
3'-CMP <=> Cytidine. 3'-CMP + H2O <=> Cytidine + Orthophosphate (R02370, EC 3.1.3.6). Catalysed by 5'/3'-nucleotidase: surE.
2-Hydroxyglutarate <=> 2-Hydroxyglutaryl-CoA. Acetyl-CoA + 2-Hydroxyglutarate <=> Acetate + 2-Hydroxyglutaryl-CoA (R04000, EC 2.8.3.12). Catalysed by glutaconate CoA-transferase, subunit A: Gbem_2825; glutaconate CoA-transferase, subunit B: Gbem_2824.
2-Methylbut-2-enoyl-CoA <=> (S)-2-Methylbutanoyl-CoA. (S)-2-Methylbutanoyl-CoA + Acceptor <=> 2-Methylbut-2-enoyl-CoA + Reduced acceptor (R03172, EC 1.3.8.1). Catalysed by butyryl-CoA dehydrogenase: Gbem_2832.
L-Selenocysteine <=> L-Selenocystathionine. O-Phosphorylhomoserine + L-Selenocysteine <=> L-Selenocystathionine + Orthophosphate (R04944, EC 2.5.1.48). Catalysed by cystathionine gamma-synthase: metC-1.
L-Selenocystathionine <=> Selenohomocysteine. L-Selenocystathionine + H2O <=> Selenohomocysteine + Ammonia + Pyruvate (R04941, EC 4.4.1.13). Catalysed by cysteine-S-conjugate beta-lyase: metC-2; cysteine-S-conjugate beta-lyase: Gbem_0056.
Selenohomocysteine <=> L-Selenomethionine. Selenohomocysteine + 5-Methyltetrahydropteroyltri-L-glutamate <=> L-Selenomethionine + Tetrahydropteroyltri-L-glutamate (R09365, EC 2.1.1.13). Catalysed by 5-methyltetrahydrofolate--homocysteine methyltransferase: metH; methionine synthase / methylenetetrahydrofolate reductase (NADH): metF-2.
L-Selenomethionine <=> Selenomethionyl-tRNA(Met). ATP + L-Selenomethionine + tRNA(Met) <=> AMP + Diphosphate + Selenomethionyl-tRNA(Met) (R04773, EC 6.1.1.10). Catalysed by methionyl-tRNA synthetase: metG (Gbem_3207).
L-Selenocysteine <=> L-Selenocystathionine. O-Succinyl-L-homoserine + L-Selenocysteine <=> L-Selenocystathionine + Succinate (R04946, EC 2.5.1.48). Catalysed by cystathionine gamma-synthase: metC-1.
2',3'-Cyclic GMP <=> Guanosine 3'-phosphate. 2',3'-Cyclic GMP + H2O <=> Guanosine 3'-phosphate (R05135, EC 3.1.4.16). Catalysed by 2',3'-cyclic-nucleotide 2'-phosphodiesterase: Gbem_0969.
Guanosine 3'-phosphate <=> Guanosine. Guanosine 3'-phosphate + H2O <=> Guanosine + Orthophosphate (R02148, EC 3.1.3.6). Catalysed by 5'/3'-nucleotidase: surE.
trans-3-Chloroallyl aldehyde <=> trans-3-Chloro-2-propene-1-ol. trans-3-Chloro-2-propene-1-ol + NAD+ <=> trans-3-Chloroallyl aldehyde + NADH + H+ (R05233, EC 1.1.1.1). Catalysed by alcohol dehydrogenase: Gbem_1353.
cis-3-Chloroallyl aldehyde <=> cis-3-Chloro-2-propene-1-ol. cis-3-Chloro-2-propene-1-ol + NAD+ <=> cis-3-Chloroallyl aldehyde + NADH + H+ (R05234, EC 1.1.1.1). Catalysed by alcohol dehydrogenase: Gbem_1353.
L-Allothreonine <=> Glycine. L-Allothreonine <=> Glycine + Acetaldehyde (R06171, EC 4.1.2.48). Catalysed by threonine aldolase: ltaE, ltaA.
L-Allothreonine <=> L-2-Amino-3-oxobutanoic acid. L-Allothreonine + NADP+ <=> L-2-Amino-3-oxobutanoic acid + NADPH + H+ (R10851, EC 1.1.1.381). Catalysed by 3-hydroxy acid dehydrogenase / malonic semialdehyde reductase: Gbem_2261.
(S)-2-Aminobutanoate <=> 2-Oxobutanoate. (S)-2-Aminobutanoate + 2-Oxoglutarate <=> 2-Oxobutanoate + L-Glutamate (R10991, EC 2.6.1.42). Catalysed by branched-chain amino acid aminotransferase: ilvE.
H. pylori KDO2-lipid IVA <=> Stearoyl-KDO2-lipid IVA. Octadecanoyl-[acyl-carrier protein] + H. pylori KDO2-lipid IVA <=> Stearoyl-KDO2-lipid IVA + Acyl-carrier protein (R12193, EC 2.3.1.-). Catalysed by Kdo2-lipid IVA lauroyltransferase/acyltransferase: Gbem_0224, Gbem_0846.
Acyl-[acyl-carrier protein] <=> Acyl phosphate. Acyl-[acyl-carrier protein] + Orthophosphate <=> Acyl phosphate + Acyl-carrier protein (R12240, EC 2.3.1.274). Catalysed by phosphate acyltransferase: plsX (Gbem_3109).
Acyl-[acyl-carrier protein] + Malonyl-[acyl-carrier protein] <=> 3-Oxoacyl-[acyl-carrier protein] + CO2 + Acyl-carrier protein (R02768, EC 2.3.1.179). Catalysed by 3-oxoacyl-[acyl-carrier-protein] synthase II: fabF-2.
Magnesium protoporphyrin monomethyl ester + S-Adenosyl-L-methionine + H2O <=> 13(1)-Hydroxy-magnesium-protoporphyrin IX 13-monomethyl ester + 5'-Deoxyadenosine + L-Methionine (R06268, EC 1.21.98.3). Catalysed by anaerobic magnesium-protoporphyrin IX monomethyl ester cyclase: Gbem_1165, Gbem_3467.
13(1)-Hydroxy-magnesium-protoporphyrin IX 13-monomethyl ester + S-Adenosyl-L-methionine <=> 13(1)-Oxo-magnesium-protoporphyrin IX 13-monomethyl ester + 5'-Deoxyadenosine + L-Methionine (R06269, EC 1.21.98.3). Catalysed by anaerobic magnesium-protoporphyrin IX monomethyl ester cyclase: Gbem_1165, Gbem_3467.
13(1)-Oxo-magnesium-protoporphyrin IX 13-monomethyl ester + S-Adenosyl-L-methionine <=> Divinylprotochlorophyllide + 5'-Deoxyadenosine + L-Methionine (R06270, EC 1.21.98.3). Catalysed by anaerobic magnesium-protoporphyrin IX monomethyl ester cyclase: Gbem_1165, Gbem_3467.

Other genes on the map:
ccoN (Gbem_0121): cytochrome c oxidase, cbb3-type, subunit I [K00404; EC 7.1.1.9]
Gbem_1237: cytochrome c oxidase, cbb3-type, subunit I [K00404; EC 7.1.1.9]
ccoP (Gbem_0120): cytochrome c oxidase, cbb3-type, diheme subunit [K00405]
Gbem_1236: cytochrome c oxidase, cbb3-type, subunit II [K00405]
cbcW (Gbem_1087): menaquinol oxidoreductase complex Cbc3, cytochrome b subunit, putative [K00412]
atpB (Gbem_3931): ATP synthase F0, A subunit [K02108]
atpF (Gbem_3954): ATP synthase F0, B subunit [K02109]
atpX (Gbem_3955): ATP synthase F0, B' subunit [K02109]
atpE (Gbem_3932): ATP synthase F0, C subunit [K02110]
atpA (Gbem_3952): ATP synthase F1, alpha subunit [K02111; EC 7.1.2.2, 7.2.2.1]
atpD (Gbem_3950): ATP synthase F1, beta subunit [K02112; EC 7.1.2.2, 7.2.2.1]
atpH (Gbem_3953): ATP synthase F1, delta subunit [K02113]
atpC (Gbem_3949): ATP synthase F1, epsilon subunit [K02114]
atpG (Gbem_3951): ATP synthase F1, gamma subunit [K02115]
coxA (Gbem_0043): cytochrome c oxidase, coo3-type, cytochrome o subunit I [K02274; EC 7.1.1.9]
coxB (Gbem_0046): cytochrome c oxidase, coo3-type, cytochrome c subunit II, one heme-binding site [K02275; EC 7.1.1.9]
coxC (Gbem_0044): cytochrome c oxidase, coo3-type, subunit III [K02276; EC 7.1.1.9]
coxD (Gbem_0045): cytochrome c oxidase, coo3-type, subunit IV [K02277; EC 7.1.1.9]
Gbem_0851: ADP-heptose--lipopolysaccharide heptosyltransferase [K02841; EC 2.4.99.23]
Gbem_0849: ADP-heptose--lipopolysaccharide heptosyltransferase [K02843; EC 2.4.99.24]
ftsI (Gbem_0485): peptidoglycan transglycosylase and transpeptidase FtsI [K03587; EC 3.4.16.4]
Gbem_0079: biosynthetic peptidoglycan transglycosylase [K03814; EC 2.4.99.28]
Gbem_0580: transpeptidase [K05364]
mrcA (Gbem_0189): peptidoglycan transglycosylase and transpeptidase MrcA [K05366; EC 2.4.99.28, 3.4.16.4]
mrdA (Gbem_2460): peptidoglycan transpeptidase [K05515; EC 3.4.16.4]
Gbem_0977: D-alanyl-D-alanine carboxypeptidase/endopeptidase, S11 family [K07258; EC 3.4.16.4]
Gbem_3581: D-alanyl-D-alanine carboxypeptidase/endopeptidase, S13 family [K07259; EC 3.4.16.4, 3.4.21.-]
Gbem_0772: hypothetical protein [K08738]
Gbem_1585: lipoprotein cytochrome c, 1 heme-binding site [K08906]
Gbem_2183: cytochrome c, 1 heme-binding site [K08906]
Gbem_3502: membrane transglycosylase and transpeptidase PBP1A [K21464; EC 2.4.99.28, 3.4.16.4]
Gbem_1885: hypothetical protein [K28013; EC 4.3.1.12]
ycgM (Gbem_0650): fumarylacetoacetate hydrolase family protein [K29029; EC 5.3.2.2]

Modules complete in this genome:
Lysine biosynthesis, DAP aminotransferase pathway, aspartate => lysine (M00527)
Valine/isoleucine biosynthesis, pyruvate => valine / 2-oxobutanoate => isoleucine (M00019)
Cysteine biosynthesis, serine => cysteine (M00021)
Shikimate pathway, phosphoenolpyruvate + erythrose-4P => chorismate (M00022)
Tryptophan biosynthesis, chorismate => tryptophan (M00023)
Ornithine biosynthesis, glutamate => ornithine (M00028)
Adenine ribonucleotide biosynthesis, IMP => ADP,ATP (M00049)
Guanine ribonucleotide biosynthesis, IMP => GDP,GTP (M00050)
Pyrimidine ribonucleotide biosynthesis, UMP => UDP/UTP,CDP/CTP (M00052)
beta-Oxidation, acyl-CoA synthesis (M00086)
CMP-KDO biosynthesis, ribulose-5P => CMP-KDO (M00063)
NADH:quinone oxidoreductase, prokaryotes (M00144)
Citrate cycle, first carbon oxidation, oxaloacetate => 2-oxoglutarate (M00010)
Citrate cycle, second carbon oxidation, 2-oxoglutarate => oxaloacetate (M00011)
Glycolysis, core module involving three-carbon compounds (M00002)
Gluconeogenesis, oxaloacetate => fructose-6P (M00003)
PRPP biosynthesis, ribose-5P => PRPP (M00005)
Glycolysis (Embden-Meyerhof pathway), glucose => pyruvate (M00001)
NAD biosynthesis, aspartate => quinolinate => NAD (M00115)
Pantothenate biosynthesis, valine/L-aspartate => pantothenate (M00119)
Pentose phosphate pathway, non-oxidative phase, fructose-6P => ribose-5P (M00007)
Citrate cycle (TCA cycle, Krebs cycle) (M00009)
Proline biosynthesis, glutamate => proline (M00015)
Methionine biosynthesis, aspartate => homoserine => methionine (M00017)
Coenzyme A biosynthesis, pantothenate => CoA (M00120)
Cobalamin biosynthesis, cobyrinate a,c-diamide => cobalamin (M00122)
Benzoyl-CoA degradation, benzoyl-CoA => 3-hydroxypimeloyl-CoA (M00541)
Cytochrome c oxidase, prokaryotes (M00155)
Glycine cleavage system (M00621)
UDP-Gal biosynthesis, Gal => UDP-Gal (M00554)
Isoleucine biosynthesis, threonine => 2-oxobutanoate => isoleucine (M00570)
F-type ATPase, prokaryotes and chloroplasts (M00157)
Phosphate acetyltransferase-acetate kinase pathway, acetyl-CoA => acetate (M00579)
Leucine biosynthesis, 2-oxoisovalerate => 2-oxoisocaproate (M00432)
Fatty acid biosynthesis, initiation (M00082)
Fatty acid biosynthesis, elongation (M00083)
CAM (Crassulacean acid metabolism), dark (M00168)
Pyruvate oxidation, pyruvate => acetyl-CoA (M00307)
Phosphatidylethanolamine (PE) biosynthesis, PA => PS => PE (M00093)
CAM (Crassulacean acid metabolism), light (M00169)
Nitrogen fixation, nitrogen => ammonia (M00175)
Arginine biosynthesis, ornithine => arginine (M00844)
Siroheme biosynthesis, glutamyl-tRNA => siroheme (M00846)
dTDP-L-Rha biosynthesis, Glc-1P => dTDP-L-Rha (M00793)
Lipoic acid biosynthesis, plants and bacteria, octanoyl-ACP => dihydrolipoyl-E2/H (M00881)
UDP-L-FucNAc biosynthesis, UDP-GlcNAc => UDP-L-FucNAc (M00923)
Proline degradation, proline => glutamate (M00970)
UDP-GlcNAc biosynthesis, prokaryotes, Fru-6P => UDP-GlcNAc (M00909)
Menaquinone biosynthesis, futalosine pathway (M00930)
UDP-MurNAc biosynthesis, Fru-6P => UDP-MurNAc (M00995)
GDP-L-Fuc biosynthesis, GDP-Man => GDP-L-Fuc (M01016)
UDP-GlcA/GalA biosynthesis, UDP-Glc => UDP-GlcA => UDP-GalA (M00999)
GDP-D-Rha4N biosynthesis, Fru-6P => GDP-D-Rha4N (M01006)
UDP-Galf biosynthesis, UDP-Glc => UDP-Galf (M01004)
GDP-Man biosynthesis, Fru-6P => GDP-Man (M01000)

Related pathways:
Glycolysis / Gluconeogenesis; Citrate cycle (TCA cycle); Pentose phosphate pathway; Pentose and glucuronate interconversions; Fructose and mannose metabolism; Galactose metabolism; Ascorbate and aldarate metabolism; Fatty acid biosynthesis; Fatty acid degradation; Ubiquinone and other terpenoid-quinone biosynthesis; Oxidative phosphorylation; Arginine biosynthesis; Purine metabolism; Pyrimidine metabolism; Alanine, aspartate and glutamate metabolism; Glycine, serine and threonine metabolism; Monobactam biosynthesis; Cysteine and methionine metabolism; Valine, leucine and isoleucine degradation; Valine, leucine and isoleucine biosynthesis; Lysine biosynthesis; Lysine degradation; Arginine and proline metabolism; Carbapenem biosynthesis; Prodigiosin biosynthesis; Histidine metabolism; Tyrosine metabolism; Phenylalanine metabolism; Benzoate degradation; Tryptophan metabolism; Phenylalanine, tyrosine and tryptophan biosynthesis; Novobiocin biosynthesis; beta-Alanine metabolism; Taurine and hypotaurine metabolism; Selenocompound metabolism; D-Amino acid metabolism; Glutathione metabolism; Starch and sucrose metabolism; Amino sugar and nucleotide sugar metabolism; Streptomycin biosynthesis; Polyketide sugar unit biosynthesis; Acarbose and validamycin biosynthesis; Lipopolysaccharide biosynthesis; O-Antigen nucleotide sugar biosynthesis; Exopolysaccharide biosynthesis; Peptidoglycan biosynthesis; Teichoic acid biosynthesis; Glycerolipid metabolism; Inositol phosphate metabolism; Glycerophospholipid metabolism; alpha-Linolenic acid metabolism; Pyruvate metabolism; Chloroalkane and chloroalkene degradation; Naphthalene degradation; Aminobenzoate degradation; Glyoxylate and dicarboxylate metabolism; Nitrotoluene degradation; Propanoate metabolism; Butanoate metabolism; C5-Branched dibasic acid metabolism; One carbon pool by folate; Methane metabolism; Carbon fixation by Calvin cycle; Other carbon fixation pathways; Thiamine metabolism; Riboflavin metabolism; Vitamin B6 metabolism; Nicotinate and nicotinamide metabolism; Pantothenate and CoA biosynthesis; Biotin metabolism; Lipoic acid metabolism; Folate biosynthesis; Porphyrin metabolism; Terpenoid backbone biosynthesis; Pinene, camphor and geraniol degradation; Sesquiterpenoid and triterpenoid biosynthesis; Nitrogen metabolism; Sulfur metabolism; Biosynthesis of various plant secondary metabolites; Biosynthesis of vancomycin group antibiotics
